Cardiolipin Biosynthesis CL(a-13:0/i-20:0/i-18:0/a-25:0)[rac] (PW555195)

Organism: Mus musculus
Category: Metabolic
Propagated by homology from PW498870

Summary
Cardiolipin (CL) is an important component of the inner mitochondrial membrane where it constitutes about 20% of the total lipid composition. It is essential for the optimal function of numerous enzymes that are involved in mitochondrial energy metabolism (Wikipedia). Cardiolipin biosynthesis occurs mainly in the mitochondria, but there also exists an alternative synthesis route for CDP-diacylglycerol that takes place in the endoplasmic reticulum. This second route may supplement this pathway. All membrane-localized enzymes are coloured dark green in the image. First, dihydroxyacetone phosphate (or glycerone phosphate) from glycolysis is used by the cytosolic enzyme glycerol-3-phosphate dehydrogenase [NAD(+)] to synthesize sn-glycerol 3-phosphate. Second, the mitochondrial outer membrane enzyme glycerol-3-phosphate acyltransferase esterifies an acyl-group to the sn-1 position of sn-glycerol 3-phosphate to form 1-acyl-sn-glycerol 3-phosphate (lysophosphatidic acid or LPA). Third, the enzyme 1-acyl-sn-glycerol-3-phosphate acyltransferase converts LPA into phosphatidic acid (PA or 1,2-diacyl-sn-glycerol 3-phosphate) by esterifying an acyl-group to the sn-2 position of the glycerol backbone. PA is then transferred to the inner mitochondrial membrane to continue cardiolipin synthesis. Fourth, magnesium-dependent phosphatidate cytidylyltransferase catalyzes the conversion of PA into CDP-diacylglycerol. Fifth, CDP-diacylglycerol--glycerol-3-phosphate 3-phosphatidyltransferase synthesizes phosphatidylglycerophosphate (PGP). Sixth, phosphatidylglycerophosphatase and protein-tyrosine phosphatase dephosphorylates PGP to form phosphatidylglycerol (PG). Last, cardiolipin synthase catalyzes the synthesis of cardiolipin by transferring a phosphatidyl group from a second CDP-diacylglycerol to PG. It requires a divalent metal cation cofactor.

Reactions among these elements
1. Dihydroxyacetone phosphate + NADH => Glycerol 3-phosphate + NAD; catalysed by Glycerol-3-phosphate dehydrogenase [NAD(+)], cytoplasmic (Gpd1)
2. Anteisotridecanoyl-CoA + Glycerol 3-phosphate => Coenzyme A + LysoPA(a-13:0/0:0); catalysed by Glycerol-3-phosphate acyltransferase
3. LysoPA(a-13:0/0:0) + Isoeicosanoyl-CoA => PA(a-13:0/i-20:0) + Coenzyme A; catalysed by 1-Acyl-sn-glycerol-3-phosphate acyltransferase epsilon
4. Cytidine triphosphate + PA(a-13:0/i-20:0) => Pyrophosphate + CDP-DG(a-13:0/i-20:0); catalysed by Phosphatidate cytidylyltransferase 2
5. CDP-DG(a-13:0/i-20:0) + Glycerol 3-phosphate => PGP(a-13:0/i-20:0) + Cytidine monophosphate; catalysed by CDP-diacylglycerol--glycerol-3-phosphate 3-phosphatidyltransferase, mitochondrial

Proteins
Glycerol-3-phosphate dehydrogenase [NAD(+)], cytoplasmic (Gpd1, P13707); Glycerol-3-phosphate dehydrogenase [NAD(+)], cytoplasmic (Gpd1, Q5DTS5); 1-Acyl-sn-glycerol-3-phosphate acyltransferase epsilon (Agpat5, Q9D1E8); 1-acyl-sn-glycerol-3-phosphate acyltransferase epsilon (Agpat5, Q8CGN6); Phosphatidate cytidylyltransferase 2 (Cds2, Q99L43); Phosphatidate cytidylyltransferase 2 (Cds2, Q6NSU1); CDP-diacylglycerol--glycerol-3-phosphate 3-phosphatidyltransferase, mitochondrial (Pgs1, Q8BHF7); CDP-diacylglycerol--glycerol-3-phosphate 3-phosphatidyltransferase, mitochondrial (Pgs1, Q8R4R7); Phosphatidylglycerophosphatase and protein-tyrosine phosphatase 1 (Ptpmt1, Q66GT5); Phosphatidylglycerophosphatase and protein-tyrosine phosphatase 1 (Ptpmt1, Q9D622); Glycerol-3-phosphate acyltransferase; Cardiolipin synthase

Genes in the diagram
Gpam, Crls1

Metabolites
Anteisotridecanoyl-CoA; CDP-DG(a-13:0/i-20:0); CDP-DG(i-18:0/a-25:0); Coenzyme A; Cytidine monophosphate; Cytidine triphosphate; Dihydroxyacetone phosphate; Glycerol 3-phosphate; Hydrogen Ion; Isoeicosanoyl-CoA; LysoPA(a-13:0/0:0); NAD; NADH; PA(a-13:0/i-20:0); PG(16:0/16:0); PGP(a-13:0/i-20:0); Phosphate; Pyrophosphate; Water